One subsystem of Lactobacillus agilis strain UMNLA8 (Tjmoutinho/Lactobacillus), a genome-scale metabolic model of Ligilactobacillus agilis: 4 reactions and 2 genes.
The model file names no subsystems; reactions are grouped by the subsystem or pathway that their identifiers have in BiGG, VMH, KEGG or MetaCyc, so a group may be only a fragment of its pathway.

1. L-Isoleucine:2-oxoglutarate aminotransferase, EC 2.6.1.42
   2-Oxoglutarate + L-Isoleucine <-> L-Glutamate + 3MOP  (cytosol)
   Genes: 1601_._8_._peg_._1455

2. L-Valine:2-oxoglutarate aminotransferase, EC 2.6.1.42, 2.6.1.6
   2-Oxoglutarate + L-Valine <-> L-Glutamate + 3-Methyl-2-oxobutanoate  (cytosol)
   Genes: 1601_._8_._peg_._1455

3. L-Leucine:2-oxoglutarate aminotransferase, EC 2.6.1.42, 2.6.1.6, 2.6.1.67
   2-Oxoglutarate + L-Leucine <-> L-Glutamate + 4MOP  (cytosol)
   Genes: 1601_._8_._peg_._1455

4. acetyl-CoA:propanoyl-CoA 2-C-acetyltransferase, EC 2.3.1.16, 2.3.1.9
   Acetyl-CoA + Propionyl-CoA <-> CoA + 2-Methylacetoacetyl-CoA  (cytosol)
   Genes: 1601_._8_._peg_._1259

Subsystem: Valine, leucine and isoleucine degradation